AGORA2 Cutibacterium acnes ATCC 11828: Reactions with no subsystem
Organism: Cutibacterium acnes ATCC 11828
23 reactions and 54 genes.

1. ATP synthase (four protons for one ATP) (ATPS4), EC 3.6.3.14
   ADP [cytosol] + 4 H+ [extracellular space] + phosphate [cytosol] → ATP [cytosol] + H2O [cytosol] + 3 H+ [cytosol]
   Genes: TIIST44_RS08305 and unknown gene and TIIST44_RS08270 and TIIST44_RS08300 and TIIST44_RS08310 and unknown gene and TIIST44_RS08295 and TIIST44_RS08290 and unknown gene

2. cytochrome-c oxidase (2 protons) (CYO1b), EC 1.9.3.1
   2 Ferrocytochrome C + 2 H+ + 0.5 O2 → 2 Ferricytochrome c + H2O  (cytosol)
   Genes: TIIST44_RS10815 or TIIST44_RS10810 or TIIST44_RS10755

3. cytochrome-c oxidase (H+/e- = 2) (CYOO3), EC 1.9.3.1
   2 Ferrocytochrome C [cytosol] + 6 H+ [cytosol] + 0.5 O2 [cytosol] → 2 Ferricytochrome c [cytosol] + H2O [cytosol] + 4 H+ [extracellular space]
   Genes: TIIST44_RS10810 and unknown gene and TIIST44_RS10755 and TIIST44_RS10815

4. cytochrome oxidase bd (ubiquinol-8: 2 protons) (CYTBD), EC 1.10.3.14
   2 H+ [cytosol] + 0.5 O2 [cytosol] + Ubiquinol-8 [cytosol] → H2O [cytosol] + 2 H+ [extracellular space] + Ubiquinone-8 [cytosol]
   Genes: 1091045.3.1135_19.peg or 1091045.3.1136_17.peg

5. Fe2 NAD oxidoreductase (FE2DH)
   2 Fe2+ + H+ + NAD+ ⇌ 2 Fe3+ + NADH  (cytosol)
   Genes: TIIST44_RS03385

6. bio1
   0.0079397 10-Formyltetrahydrofolate + 0.0079397 2-Demethylmenaquinone 8 + 0.0079397 5-Methyltetrahydrofolate + 0.0079397 acyl carrier protein + 0.0018061 Peptidoglycan polymer (n subunits) + 0.0079397 Adenosylcobalamin + 0.0018061 Anteisoheptadecanoyllipoteichoic acid (n=24), linked, unsubstituted + 0.0018061 Anteisoheptadecanoyllipoteichoic acid (n=24), linked, N-acetyl-D-glucosamine + 0.0018061 Anteisoheptadecanoyllipoteichoic acid (n=24), linked, D-alanine substituted + 0.0018061 Anteisoheptadecanoyllipoteichoic acid (n=24), linked, glucose substituted + 0.26756 L-alanine + 0.0079397 S-Adenosyl-L-methionine + 0.1934 L-arginine + 0.14833 L-asparagine + 0.14833 L-aspartate + 41.2914 ATP + 0.0079397 calcium(2+) + 0.0079397 Chloride + 0.0085871 cardiolipin (tetraoctadecanoyl, n-C18:0) + 0.0085871 cardiolipin (14-methyl-hexadecanoyl, anteiso-C17) + 0.0085871 cardiolipin (15-methyl-hexadecanoyl, iso-C17) + 0.0079397 CoA + 0.0079397 Co2+ + 0.026124 CTP + 0.0079397 Cu2+ + 0.056954 L-cysteine + 0.010748 dATP + 0.016122 dCTP + 0.016122 dGTP + DNA replication + 0.010748 dTTP + 0.0079397 FAD + 0.0079397 Fe2+ + 0.0079397 Fe3+ + 0.261 L-glutamine + 0.261 L-glutamate + 0.40933 Glycine + 0.0018061 glycerol teichoic acid (n=45), linked, unsubstituted + 0.0018061 glycerol teichoic acid (n=45), linked, D-ala substituted + 0.0018061 glycerol teichoic acid (n=45), linked, glucose substituted + 0.0079397 Reduced glutathione + 0.042403 GTP + 41.257 H+ + 0.081948 L-histidine + 0.0018061 Isoheptadecanoyllipoteichoic acid (n=24), linked, unsubstituted + 0.0018061 Isoheptadecanoyllipoteichoic acid (n=24), linked, N-acetyl-D-glucosamine + 0.0018061 Isoheptadecanoyllipoteichoic acid (n=24), linked, D-alanine substituted + 0.0018061 Isoheptadecanoyllipoteichoic acid (n=24), linked, glucose substituted + 0.27043 L-isoleucine + 0.0079397 potassium + 0.34746 L-leucine + 0.3237 L-lysine + 0.1135 L-methionine + 0.0079397 magnesium + 0.0079397 Mn2+ + 0.0079397 Menaquinone 8 + 0.0079397 NAD+ + 0.0079397 NADP+ + 0.0085871 phosphatidylethanolamine (dioctadecanoyl, n-C18:0) + 0.0085871 Phosphatidylethanolamine (14-methyl-hexadecanoyl, anteiso-C17) + 0.0085871 Phosphatidylethanolamine (15-methyl-hexadecanoyl, iso-C17) + 0.0085871 Phosphatidylglycerol (dioctadecanoyl, n-C18:0) + 0.0085871 Phosphatidylglycerol (14-methyl-hexadecanoyl, anteiso-C17) + 0.0085871 Phosphatidylglycerol (15-methyl-hexadecanoyl, iso-C17) + 0.17619 L-phenylalanine + 0.0079397 Protoheme + 0.16103 L-proline + Protein biosynthesis + 0.0079397 Putrescine + 0.0079397 Pyridoxal 5-phosphate + 0.0079397 Ubiquinone-8 + 0.0079397 Riboflavin + RNA transcription + 0.21675 L-serine + 0.0079397 Siroheme + 0.0079397 sulfate + 0.0079397 Spermidine + 0.0018061 Stearoyllipoteichoic acid (n=24), linked, unsubstituted + 0.0018061 Stearoyllipoteichoic acid (n=24), linked, N-acetyl-D-glucosamine + 0.0018061 Stearoyllipoteichoic acid (n=24), linked, D-alanine substituted + 0.0018061 Stearoyllipoteichoic acid (n=24), linked, glucose substituted + 0.0018061 minor teichoic acid (acetylgalactosamine glucose phosphate, n=30) + 0.0079397 5,6,7,8-Tetrahydrofolate + 0.0079397 Thiamine diphosphate + 0.18684 L-threonine + 0.054496 L-tryptophan + 0.11104 L-tyrosine + 0.0018061 Undecaprenyl diphosphate + 0.001806 UDP-D-glucuronate + 0.028225 UTP + 0.30772 L-valine + 0.0079397 Zinc → 0.0072242 Peptidoglycan polymer (n-1 subunits) + 41.257 ADP + 0.0079397 apoprotein + Produced biomass + 0.0079397 Cobinamide + 0.0079397 5,6-Dimethylbenzimidazole + 45.354 H2O + 41.2491 phosphate + 0.18489 Diphosphate  (cytosol)

7. flavin reductase (NAD) (FLVRx), EC 1.5.1.36, 1.5.1.41
   H+ + NADH + Riboflavin → NAD+ + Reduced riboflavin  (cytosol)
   Genes: TIIST44_RS01535

8. hydrogenase (ubiquinone-8: 2 protons) (HYD1), EC 1.12.99.6
   Hydrogen [cytosol] + 2 H+ [cytosol] + Ubiquinone-8 [cytosol] → 2 H+ [extracellular space] + Ubiquinol-8 [cytosol]
   Genes: unknown genes and TIIST44_RS05495 and unknown genes

9. NADH dehydrogenase (ubiquinone-8 ) (NADH5), EC 1.6.5.3
   H+ + NADH + Ubiquinone-8 → NAD+ + Ubiquinol-8  (cytosol)
   Genes: WP_002514905.1 or WP_014604335.1 or TIIST44_RS05385 or WP_002512868.1 or WP_002522008.1 or WP_002514904.1

10. NADH dehydrogenase (ubiquinone-8 & 3.5 protons) (NADH6), EC 1.6.5.3
   4.5 H+ [cytosol] + NADH [cytosol] + Ubiquinone-8 [cytosol] → 3.5 H+ [extracellular space] + NAD+ [cytosol] + Ubiquinol-8 [cytosol]
   Genes: TIIST44_RS02410 and TIIST44_RS02460 and TIIST44_RS02395 and TIIST44_RS02405 and TIIST44_RS02425 and TIIST44_RS02400 and TIIST44_RS02440 and TIIST44_RS02415 and (TIIST44_RS02300 or TIIST44_RS02450) and (TIIST44_RS02420 or TIIST44_RS02295) and TIIST44_RS02430 and (TIIST44_RS02455 or TIIST44_RS02305) and TIIST44_RS02435 and (TIIST44_RS06015 or TIIST44_RS02445)

11. Nitrate reductase (Ubiquinol-8) (NO3R1), EC 1.7.99.4
   2 H+ [cytosol] + Nitrate [cytosol] + Ubiquinol-8 [cytosol] → H2O [cytosol] + 2 H+ [extracellular space] + Nitrite [cytosol] + Ubiquinone-8 [cytosol]
   Genes: 1091045.3.1503_3.peg or 1091045.3.1504_4.peg or 1091045.3.1505_2.peg or 1091045.3.1506_1.peg

12. sn-glycerol 3-phosphate:quinone oxidoreductase (SNG3PQOR)
   Glycerol 3-phosphate + Chinone ⇌ Dihydroxyacetone phosphate + Hydroquinone  (cytosol)
   Genes: WP_002514197.1 or WP_002512663.1

13. Cytochrome oxidase, proton pump (Menaquinol) (CYOmq), EC 1.10.3.12
   4 H+ [cytosol] + Menaquinol 8 [cytosol] + 0.5 O2 [cytosol] → H2O [cytosol] + 4 H+ [extracellular space] + Menaquinone 8 [cytosol]
   Genes: 1091045.3.2233_7.peg or 1091045.3.2244_8.peg or 1091045.3.2245_6.peg or 1091045.3.2246_5.peg

14. NADH dehydrogenase (menaquinone-8 & 0 protons) (NADH10), EC 1.6.5.3
   H+ + Menaquinone 8 + NADH → Menaquinol 8 + NAD+  (cytosol)
   Genes: WP_002512868.1 or WP_014604335.1 or WP_002522008.1 or TIIST44_RS05385 or WP_002514904.1 or WP_002514905.1

15. cytochrome oxidase bd (menaquinol-8: 2 protons) (CYTBD2), EC 1.10.3.12
   2 H+ [cytosol] + Menaquinol 8 [cytosol] + 0.5 O2 [cytosol] → H2O [cytosol] + 2 H+ [extracellular space] + Menaquinone 8 [cytosol]
   Genes: 1091045.3.1135_19.peg or 1091045.3.1136_17.peg

16. Dimethyl sulfoxide reductase (Menaquinol 8) (DMSOR1), EC 1.8.5.3
   Dimethyl sulfoxide + Menaquinol 8 → Dimethyl sulfide + H2O + Menaquinone 8  (cytosol)
   Genes: TIIST44_RS07260 and TIIST44_RS07255 and TIIST44_RS07250

17. Dimethyl sulfoxide reductase (Menaquinol) (DMSORmq)
   Dimethyl sulfoxide [extracellular space] + Menaquinol 8 [cytosol] → Dimethyl sulfide [extracellular space] + H2O [extracellular space] + Menaquinone 8 [cytosol]
   Genes: 1091045.3.1511_18.peg or 1091045.3.1512_16.peg or 1091045.3.1513_13.peg

18. Nitrate reductase (Menaquinol-8) (NO3R2), EC 1.7.99.4
   2 H+ [cytosol] + Menaquinol 8 [cytosol] + Nitrate [cytosol] → H2O [cytosol] + 2 H+ [extracellular space] + Menaquinone 8 [cytosol] + Nitrite [cytosol]
   Genes: 1091045.3.1503_3.peg or 1091045.3.1504_4.peg or 1091045.3.1505_2.peg or 1091045.3.1506_1.peg

19. Trimethylamine N-oxide reductase (menaquinol 8) (TMAOR1), EC 1.6.6.9
   H+ + Menaquinol 8 + Trimethylamine N-oxide → H2O + Menaquinone 8 + trimethylamine  (cytosol)
   Genes: TIIST44_RS07250 and TIIST44_RS07260 and TIIST44_RS07255

20. Dimethyl sulfoxide reductase (Demethylmenaquinol 8) (DMSOR2), EC 1.8.5.3
   2-Demethylmenaquinol 8 + Dimethyl sulfoxide → 2-Demethylmenaquinone 8 + Dimethyl sulfide + H2O  (cytosol)
   Genes: TIIST44_RS07250 and TIIST44_RS07255 and TIIST44_RS07260

21. NADH dehydrogenase (demethylmenaquinone-8 & 0 protons) (NADH9), EC 1.6.5.3
   2-Demethylmenaquinone 8 + H+ + NADH → 2-Demethylmenaquinol 8 + NAD+  (cytosol)
   Genes: WP_014604335.1 or TIIST44_RS05385 or WP_002512868.1 or WP_002522008.1 or WP_002514904.1 or WP_002514905.1

22. Dimethyl sulfoxide reductase (2-demethylmenaquinone) (DMSORdmq)
   2-Demethylmenaquinol 8 [cytosol] + Dimethyl sulfoxide [extracellular space] → 2-Demethylmenaquinone 8 [cytosol] + Dimethyl sulfide [extracellular space] + H2O [extracellular space]
   Genes: 1091045.3.1511_18.peg or 1091045.3.1512_16.peg or 1091045.3.1513_13.peg

23. Trimethylamine N-oxide reductase (demethylmenaquinol 8) (TMAOR2), EC 1.6.6.9
   2-Demethylmenaquinol 8 + H+ + Trimethylamine N-oxide → 2-Demethylmenaquinone 8 + H2O + trimethylamine  (cytosol)
   Genes: TIIST44_RS07260 and TIIST44_RS07255 and TIIST44_RS07250